One subsystem of 657310.3 (emmamglass/PATHGENN), a genome-scale metabolic model of Enterococcus faecalis: 15 reactions and 27 genes.
The model file names no subsystems; reactions are grouped by the subsystem or pathway that their identifiers have in BiGG, VMH, KEGG or MetaCyc, so a group may be only a fragment of its pathway.
Identifiers like rus:RBI_I00666 are KEGG genes, often of other species, which seem to stand in for this genome's matching genes.

1. R06212, EC 2.7.1.69
   Sucrose + Protein N-pros-phosphohistidine ⇌ 6-Phosphosucrose + Protein histidine  (cytosol)
   Genes: rus:RBI_I00666 or ene:ENT_09940 or cpat:CLPA_c29830 or efa:EF1601 or efa:EF2435

2. Beta-Fructofuranosidase, EC 3.2.1.26
   H2O + 6-Phosphosucrose ⇌ D-glucose-6-phosphate + D-Fructose  (cytosol)
   Genes: ene:ENT_09970

3. Protein-N(pai)-phosphohistidine:sugar N(pai)-phosphotransferase, EC 2.7.1.69
   Maltose + Protein N-pros-phosphohistidine ⇌ maltose-6-phosphate + Protein histidine  (cytosol)
   Genes: efi:OG1RF_10026 or ene:ENT_00800 or efl:EF62_1331 or ene:ENT_16510

4. rxn11965, EC 2.7.1.69
   TRHL + Protein N-pros-phosphohistidine ⇌ Trehalose 6-phosphate + Protein histidine  (cytosol)
   Genes: ene:ENT_16510 or efi:OG1RF_11753

5. Alpha,Alpha-Trehalase (Vacuolar), EC 3.2.1.28
   TRHL + H2O ⇌ 2 D-Glucose  (cytosol)
   Genes: frt:F7308_0998 or nhl:Nhal_3182

6. D-Glucoside glucohydrolase, EC 3.2.1.21
   D-Glucoside + H2O ⇌ ROH + D-Glucose  (cytosol)
   Genes: noa:BKM31_32915 or now:GBF35_11770 or ene:ENT_06700

7. beta-D-Glucose 1-phosphate 1,6-phosphomutase, EC 5.4.2.6
   beta-D-Glucose 1-phosphate ⇌ beta-D-Glucose 6-phosphate  (cytosol)
   Genes: cbut:ATN24_19360 or efs:EFS1_2584 or ene:ENT_21330 or stc:str0379

8. Isomaltose 6-alpha-D-glucanohydrolase, EC 3.2.1.10
   Brachiose + H2O ⇌ beta-D-Glucose + ALPHA-D-GLUCOSE  (cytosol)
   Genes: cbe:Cbei_0735

9. Cellobiose Glucohydrolase, EC 3.2.1.21
   CELB + H2O ⇌ 2 beta-D-Glucose  (cytosol)
   Genes: noa:BKM31_32915 or now:GBF35_11770 or ene:ENT_06700

10. Cellobiose:Phosphate Alpha-D-Glucosyltransferase, EC 2.4.1.20
   Glucose-1-phosphate + beta-D-Glucose → beta-Cellobiose + Phosphate  (cytosol)
   Genes: rim:ROI_29110

11. maltose glucohydrolase, EC 3.2.1.20
   H2O + Maltose ⇌ 2 ALPHA-D-GLUCOSE  (cytosol)
   Genes: efs:EFS1_1169 or efs:EFS1_1356

12. R06088, EC 3.2.1.20, 3.2.1.26, 3.2.1.48
   H2O + Sucrose ⇌ FRUCTOSE + ALPHA-D-GLUCOSE  (cytosol)
   Genes: efs:EFS1_1169 or ene:ENT_09970 or efs:EFS1_1356

13. Maltose:phosphate 1-beta-D-glucosyltransferase, EC 2.4.1.8
   beta-D-Glucose 1-phosphate + ALPHA-D-GLUCOSE → Phosphate + Maltose  (cytosol)
   Genes: ene:ENT_21320

14. Hexokinase, EC 2.7.1.1, 2.7.1.4
   ATP + FRUCTOSE ⇌ ADP + H+ + 6-O-phosphonato-beta-D-fructofuranose  (cytosol)
   Genes: ene:ENT_06040

15. 1,4-alpha-D-Glucan:orthophosphate alpha-D-glucosyltransferase, EC 2.4.1.1
   Amylose + Glucose-1-phosphate ⇌ Starch + Phosphate  (cytosol)
   Genes: theu:HPC62_18380

Subsystem: Starch and sucrose metabolism